# Mismatch repair - Mycobacterium tuberculosis variant bovis BCG Tokyo 172
KEGG pathway mbt03430
Organism: Mycobacterium tuberculosis variant bovis BCG Tokyo 172 (Prokaryotes > Bacteria > Actinomycetota > Mycobacterium)
Derived from the reference map by orthology, which does not show that the pathway is active here.
Class: Genetic Information Processing > Replication and repair

## Genes
uvrD1 (JTY_0973): putative ATP dependent dna helicase [K03657; EC 5.6.2.4]
UvrD2 (JTY_3217): putative DNA helicase II homolog [K03657; EC 5.6.2.4]
JTY_3221: putative ATP-dependent DNA helicase [K03657; EC 5.6.2.4]
xseA (JTY_1141): exodeoxyribonuclease VII large subunit [K03601; EC 3.1.11.6]
xseB (JTY_1140): exodeoxyribonuclease VII small subunit [K03602; EC 3.1.11.6]
ssb (JTY_0055): single-strand DNA-binding protein [K03111]
JTY_2492: hypothetical protein [K03111]
dnaE (JTY_1574): DNA polymerase III subunit alpha [K02337; EC 2.7.7.7]
dnaN (JTY_0002): DNA polymerase III subunit beta [K02338; EC 2.7.7.7]
dnaZX (JTY_3783): DNA polymerase III subunit gamma and tau [K02343; EC 2.7.7.7]
JTY_2423: hypothetical protein [K02340; EC 2.7.7.7]
JTY_3703: DNA polymerase III subunit delta [K02341; EC 2.7.7.7]
JTY_2201: hypothetical protein [K02342; EC 2.7.7.7]
dnaQ (JTY_3773): DNA polymerase III subunit epsilon [K02342; EC 2.7.7.7]
ligA (JTY_3031): NAD-dependent DNA ligase [K01972; EC 6.5.1.2]
